Sulfur cycle - Salinicoccus sp. HZC-1
KEGG pathway sahz01320
Organism: Salinicoccus sp. HZC-1 (Prokaryotes > Bacteria > Bacilli > Salinicoccus)
Projected from a reference pathway through KEGG orthologs, so not all of it need apply to this organism.
Only part of this genome's gene assignments is listed here.
Class: Pathway map

## Assimilatory sulfate reduction, sulfate => H2S (module M00176, complete in this genome)
1) Sulfate => Adenylyl sulfate. ATP + Sulfate <=> Diphosphate + Adenylyl sulfate (R00529, EC 2.7.7.4). Catalysed by sulfate adenylyltransferase: sat (ACKRAT_00090).
2) Adenylyl sulfate => 3'-Phosphoadenylyl sulfate. ATP + Adenylyl sulfate <=> ADP + 3'-Phosphoadenylyl sulfate (R00509, EC 2.7.1.25). Catalysed by adenylylsulfate kinase: cysC (ACKRAT_00085).
3) 3'-Phosphoadenylyl sulfate => Sulfite. Thioredoxin + 3'-Phosphoadenylyl sulfate <=> Thioredoxin disulfide + Sulfite + Adenosine 3',5'-bisphosphate (R02021, EC 1.8.4.8). Catalysed by phosphoadenosine phosphosulfate reductase: ACKRAT_00125.
4) Sulfite => Hydrogen sulfide. Reaction R00858 or R00859.

## Further reactions
  Hydrogen sulfide => L-Cysteine. O-Acetyl-L-serine + Hydrogen sulfide <=> L-Cysteine + Acetate (R00897, EC 2.5.1.47). Catalysed by cysteine synthase: cysK (ACKRAT_10345), cysK (ACKRAT_14020).

## Modules complete in this genome
  Cysteine biosynthesis, serine => cysteine (M00021)
  Assimilatory sulfate reduction, sulfate => H2S (M00176)
